Propanoate metabolism in an organism or community that the file does not name
Subsystem of SRR9206030.asm1 (Gibbons-Lab/2021_microbiome_course_data), a genome-scale metabolic model of an organism or community that the file does not name. It holds 5 reactions and 6 genes.
The model file names no subsystems; reactions are grouped by the subsystem or pathway that their identifiers have in BiGG, VMH, KEGG or MetaCyc, so a group may be only a fragment of its pathway.

1. Acetyl-CoA synthase (propionate) (ACS2), EC 6.2.1.17
   ATP + CoA + Propionate (n-C3:0) => AMP + Propanoyl-CoA + Diphosphate  (cytosol)
   Genes: k141_73_50

2. PACPT_1
   CoA + Propionyladenylate <=> AMP + Propanoyl-CoA  (cytosol)
   Genes: k141_73_50 or k141_81_29

3. Propionyl-CoA carboxylase (PPCOAC), EC 6.4.1.3
   ATP + Bicarbonate + Propanoyl-CoA => ADP + H+ + (S)-Methylmalonyl-CoA + Phosphate  (cytosol)
   Genes: k141_20_17 or k141_34_22 or k141_86_64 or (k141_20_16 and k141_86_64)

4. APAT_1
   ATP + Propionate (n-C3:0) <=> Propionyladenylate + Diphosphate  (cytosol)
   Genes: k141_73_50 or k141_81_29

5. (S)-Methylmalonate semialdehyde:NAD+ oxidoreductase (CoA-propanoylating) (MMTSAO), EC 1.2.1.27
   CoA + (S)-Methylmalonate semialdehyde + NAD+ => CO2 + NADH + Propanoyl-CoA  (cytosol)

Genes: k141_73_50, k141_81_29, k141_20_17, k141_34_22, k141_86_64, k141_20_16